One subsystem of 376_genome (pavan-kumar-s/community_modelling), a genome-scale metabolic model of an organism or community that the file does not name: 5 reactions and 1 gene.

1. GTP 7,8-8,9-dihydrolase, EC 3.5.4.16
   H2O + GTP → 2 H+ + Formate + 7,8-Dihydroneopterin 3'-triphosphate  (cytosol)
   Genes: NODE_10_146835_146296
   KEGG R00424; MetaNetX MNXR100453

2. formamidopyrimidine nucleoside triphosphate amidohydrolase, EC 3.5.4.16
   H2O + Formamidopyrimidine nucleoside triphosphate ⇌ H+ + Formate + 2,5-Diaminopyrimidine nucleoside triphosphate  (cytosol)
   Genes: NODE_10_146835_146296
   MetaNetX MNXR105382

3. 2,5-Diaminopyrimidine nucleoside triphosphate mutase, EC 3.5.4.16
   2,5-Diaminopyrimidine nucleoside triphosphate ⇌ 2,5-Diamino-6-(5'-triphosphoryl-3',4'-trihydroxy-2'-oxopentyl)- amino-4-oxopyrimidine  (cytosol)
   Genes: NODE_10_146835_146296
   KEGG R05048; MetaNetX MNXR105383

4. 2-Amino-4-hydroxy-6-(erythro-1,2,3-trihydroxypropyl) dihydropteridine triphosphate hydrolase, EC 3.5.4.16
   2,5-Diamino-6-(5'-triphosphoryl-3',4'-trihydroxy-2'-oxopentyl)- amino-4-oxopyrimidine → H2O + 7,8-Dihydroneopterin 3'-triphosphate  (cytosol)
   Genes: NODE_10_146835_146296
   KEGG R04639; MetaNetX MNXR105370

5. GTP 8,9-hydrolase, EC 3.5.4.16
   H2O + GTP → H+ + Formamidopyrimidine nucleoside triphosphate  (cytosol)
   Genes: NODE_10_146835_146296
   MetaNetX MNXR105308

Subsystem: 6-hydroxymethyl-dihydropterin diphosphate biosynthesis IV (Plasmodium)